Inositol phosphate metabolism in Geobacillus sp. (strain Y412MC61)
Subsystem of Path2Models BMID000000141222, a genome-scale metabolic model of Geobacillus sp. (strain Y412MC61). It holds 8 reactions and 9 genes.
The model assigns no subsystems; reactions are grouped by the KEGG pathway of their KEGG reaction, so a group may be only a fragment of its pathway. Arrows are two-way because the pipeline did not curate directions.

1. D-glyceraldehyde-3-phosphate aldose-ketose-isomerase (MNXR5115_i), EC 5.3.1.1
   glycerone phosphate ⇌ D-glyceraldehyde 3-phosphate  (intracellular)
   Genes: GYMC61_3135 or MetaCyc_GI3L_3250_MONOMER

2. 1D-myo-Inositol 4-phosphate phosphohydrolase (MNXR3547_i), EC 3.1.3.25
   H2O + 1D-myo-inositol 4-phosphate(2-) ⇌ myo-inositol + phosphate  (intracellular)
   Genes: GYMC61_1841

3. 1D-myo-Inositol 3-phosphate phosphohydrolase (MNXR3546_i), EC 3.1.3.25
   H2O + 1D-myo-inositol 3-phosphate(2-) ⇌ myo-inositol + phosphate  (intracellular)
   Genes: GYMC61_1841 or MetaCyc_GI3L_1934_MONOMER

4. 1D-myo-Inositol 1-phosphate phosphohydrolase (MNXR3542_i), EC 3.1.3.25
   H2O + 1D-myo-inositol 1-phosphate(2-) ⇌ myo-inositol + phosphate  (intracellular)
   Genes: GYMC61_1841 or MetaCyc_GI3L_1934_MONOMER

5. 1D-myo-inositol-3-phosphate lyase (isomerizing) (MNXR60386_i), EC 5.5.1.4
   beta-D-glucose 6-phosphate(2-) ⇌ 1D-myo-inositol 3-phosphate(2-)  (intracellular)

6. 3-Oxopropanoate:NAD+ oxidoreductase (decarboxylating, CoA-acetylating) (MNXR3607_i), EC 1.2.1.-, 1.2.1.18, 1.2.1.27
   CoA + 3-oxopropanoate + NAD(+) ⇌ NADH(2-) + CO(2) + acetyl-CoA(4-)  (intracellular)
   Genes: GYMC61_2217 or GYMC61_2801 or MetaCyc_GI3L_2311_MONOMER or MetaCyc_GI3L_2907_MONOMER

7. 3-Oxopropanoate:NADP+ oxidoreductase (decarboxylating, CoA-acetylating) (MNXR5704_i), EC 1.2.1.-, 1.2.1.18
   CO(2) + acetyl-CoA(4-) + NADPH ⇌ CoA + 3-oxopropanoate + NADP(+)  (intracellular)
   Genes: GYMC61_2217 or GYMC61_2801

8. 2-Deoxy-5-keto-D-gluconic acid 6-phosphate Dihydroxyacetone phosphate-lyase (MNXR7164_i), EC 4.1.2.13, 4.1.2.29
   3-oxopropanoate + glycerone phosphate ⇌ 6-phosphonato-5-dehydro-2-deoxy-D-gluconate(3-)  (intracellular)
   Genes: MetaCyc_GI3L_3560_MONOMER